A KEGG organism pathway
Organism: Rhodovulum sp. MB263 (Prokaryotes > Bacteria > Alphaproteobacteria > Rhodovulum)
Genes are placed on KEGG's reference pathway by orthology. The organism may not use every step.

## Reactions
* Acrylamide => Acrylic acid. Acrylic acid + Ammonia <=> Acrylamide + H2O (R05551, EC 3.5.1.4). Catalysed by amidase: B5V46_07960, B5V46_14875.
* 3-Vinylcatechol => 2-Hydroxy-6-oxoocta-2,4,7-trienoate. 3-Vinylcatechol + Oxygen <=> 2-Hydroxy-6-oxoocta-2,4,7-trienoate (R05404, EC 1.13.11.2). Catalysed by catechol 2,3-dioxygenase: B5V46_04630.
* 2-Phenylacetamide => Phenylacetic acid. 2-Phenylacetamide + H2O <=> Phenylacetic acid + Ammonia (R02540, EC 3.5.1.4). Catalysed by amidase: B5V46_07960, B5V46_14875.

This pathway is Styrene degradation - Rhodovulum sp. MB263.
KEGG pathway rhm00643
Class: Metabolism > Xenobiotics biodegradation and metabolism
